A KEGG organism pathway
Organism: Moniliophthora perniciosa (Eukaryotes > Fungi > Basidiomycetes > Agaricomycetes)
The steps and any description are KEGG's general ones. This genome's genes are matched to them by orthology.

Reaction sequence 1 (genes listed for only part of it):
(1) Oxaloacetate + Acetyl-CoA => Citrate. Citrate + CoA <=> Acetyl-CoA + H2O + Oxaloacetate (R00351, EC 2.3.3.1). Catalysed by citrate synthase: MPER_09164, MPER_10645, MPER_12998.
(2) Citrate => Isocitrate. Reaction R01325 then R01900 or R01324. No gene is listed for this step.
(3) Isocitrate => 2-Oxoglutarate. Isocitrate + NAD+ <=> 2-Oxoglutarate + CO2 + NADH + H+ (R00709, EC 1.1.1.41). Catalysed by isocitrate dehydrogenase (NAD+): MPER_05795.

Reaction sequence 2 (genes listed for only part of it):
(1) 3-Methyl-2-oxobutanoic acid + Acetyl-CoA => alpha-Isopropylmalate. alpha-Isopropylmalate + CoA <=> Acetyl-CoA + 3-Methyl-2-oxobutanoic acid + H2O (R01213, EC 2.3.3.13). Catalysed by 2-isopropylmalate synthase: MPER_04190, MPER_06134, MPER_06159.
(2) alpha-Isopropylmalate => (2R,3S)-3-Isopropylmalate. Reaction R03968 then R04001. No gene is listed for this step.
(3) (2R,3S)-3-Isopropylmalate => 4-Methyl-2-oxopentanoate. (2R,3S)-3-Isopropylmalate + NAD+ <=> (2S)-2-Isopropyl-3-oxosuccinate + NADH + H+ (R04426, EC 1.1.1.85). Catalysed by 3-isopropylmalate dehydrogenase: MPER_02541. Then: 4-Methyl-2-oxopentanoate + CO2 <=> (2S)-2-Isopropyl-3-oxosuccinate (R01652). Non-enzymatic.

Further reactions:
  (S)-2-Acetolactate <=> 3-Hydroxy-3-methyl-2-oxobutanoic acid (R05071, EC 1.1.1.86). Catalysed by ketol-acid reductoisomerase: MPER_08942, MPER_11469.
  3-Hydroxy-3-methyl-2-oxobutanoic acid => (R)-2,3-Dihydroxy-3-methylbutanoate. (R)-2,3-Dihydroxy-3-methylbutanoate + NADP+ <=> 3-Hydroxy-3-methyl-2-oxobutanoic acid + NADPH + H+ (R04440, EC 1.1.1.86). Catalysed by ketol-acid reductoisomerase: MPER_08942, MPER_11469.
  (S)-2-Aceto-2-hydroxybutanoate <=> (R)-3-Hydroxy-3-methyl-2-oxopentanoate (R05069, EC 1.1.1.86). Catalysed by ketol-acid reductoisomerase: MPER_08942, MPER_11469.
  (R)-3-Hydroxy-3-methyl-2-oxopentanoate => (R)-2,3-Dihydroxy-3-methylpentanoate. (R)-2,3-Dihydroxy-3-methylpentanoate + NADP+ <=> (R)-3-Hydroxy-3-methyl-2-oxopentanoate + NADPH + H+ (R05068, EC 1.1.1.86). Catalysed by ketol-acid reductoisomerase: MPER_08942, MPER_11469.
  L-Glutamate => N-Acetyl-L-glutamate. Acetyl-CoA + L-Glutamate <=> CoA + N-Acetyl-L-glutamate (R00259, EC 2.3.1.1). Catalysed by amino-acid N-acetyltransferase: MPER_11843.
  D-erythro-3-Methylmalate => 2-Oxobutanoate. 2-Oxobutanoate + CO2 + NADH + H+ <=> D-erythro-3-Methylmalate + NAD+ (R00994, EC 1.1.1.85). Catalysed by 3-isopropylmalate dehydrogenase: MPER_02541.
  L-Aspartate => 4-Phospho-L-aspartate. ATP + L-Aspartate <=> ADP + 4-Phospho-L-aspartate (R00480, EC 2.7.2.4). Catalysed by aspartate kinase: MPER_09043.
  4-Phospho-L-aspartate => L-Aspartate 4-semialdehyde. L-Aspartate 4-semialdehyde + Orthophosphate + NADP+ <=> 4-Phospho-L-aspartate + NADPH + H+ (R02291, EC 1.2.1.11). Catalysed by aspartate-semialdehyde dehydrogenase: MPER_10229.
  2-Oxoglutarate => Succinyl-CoA. 2-Oxoglutarate + CoA + NAD+ <=> Succinyl-CoA + CO2 + NADH + H+ (R08549, EC 1.2.1.105). Catalysed by dihydrolipoyl dehydrogenase: MPER_13026; 2-oxoglutarate dehydrogenase E2 component (dihydrolipoamide succinyltransferase): MPER_03109.
  2-Oxoadipate => Glutaryl-CoA. 2-Oxoadipate + CoA + NAD+ <=> Glutaryl-CoA + CO2 + NADH + H+ (R01933, EC 1.2.1.-). Catalysed by dihydrolipoyl dehydrogenase: MPER_13026; 2-oxoglutarate dehydrogenase E2 component (dihydrolipoamide succinyltransferase): MPER_03109.
  Pyruvate => Acetyl-CoA. Pyruvate + CoA + NAD+ <=> Acetyl-CoA + CO2 + NADH + H+ (R00209, EC 1.2.1.104). Catalysed by pyruvate dehydrogenase E1 component subunit beta: MPER_10134; dihydrolipoyl dehydrogenase: MPER_13026; pyruvate dehydrogenase E2 component (dihydrolipoyllysine-residue acetyltransferase): MPER_12660.
  3-Methyl-2-oxobutanoic acid => 2-Methylpropanoyl-CoA. 3-Methyl-2-oxobutanoic acid + CoA + NAD+ <=> 2-Methylpropanoyl-CoA + CO2 + NADH + H+ (R01210, EC 1.2.1.25). Catalysed by 2-oxoisovalerate dehydrogenase E1 component subunit beta: MPER_02934; dihydrolipoyl dehydrogenase: MPER_13026; 2-oxoisovalerate dehydrogenase E2 component (dihydrolipoyl transacylase): MPER_12517.
  (S)-3-Methyl-2-oxopentanoic acid => (S)-2-Methylbutanoyl-CoA. (S)-3-Methyl-2-oxopentanoic acid + CoA + NAD+ <=> (S)-2-Methylbutanoyl-CoA + CO2 + NADH + H+ (R03171, EC 1.2.1.25). Catalysed by 2-oxoisovalerate dehydrogenase E1 component subunit beta: MPER_02934; dihydrolipoyl dehydrogenase: MPER_13026; 2-oxoisovalerate dehydrogenase E2 component (dihydrolipoyl transacylase): MPER_12517.
  (2R,3S)-3-Isopropylmalate => 4-Methyl-2-oxopentanoate. (2R,3S)-3-Isopropylmalate + NAD+ <=> 4-Methyl-2-oxopentanoate + CO2 + NADH + H+ (R10052, EC 1.1.1.85). Catalysed by 3-isopropylmalate dehydrogenase: MPER_02541.
  4-Methyl-2-oxopentanoate => 3-Methylbutanoyl-CoA. 4-Methyl-2-oxopentanoate + CoA + NAD+ <=> 3-Methylbutanoyl-CoA + CO2 + NADH + H+ (R01651, EC 1.2.1.25). Catalysed by 2-oxoisovalerate dehydrogenase E1 component subunit beta: MPER_02934; dihydrolipoyl dehydrogenase: MPER_13026; 2-oxoisovalerate dehydrogenase E2 component (dihydrolipoyl transacylase): MPER_12517.

Name of this pathway: 2-Oxocarboxylic acid metabolism - Moniliophthora perniciosa
KEGG pathway mpr01210
Class: Pathway map
